One subsystem of SRR9205666.asm1 (Gibbons-Lab/2021_microbiome_course_data), a genome-scale metabolic model of an organism or community that the file does not name: 5 reactions and 3 genes.
The model file names no subsystems; reactions are grouped by the subsystem or pathway that their identifiers have in BiGG, VMH, KEGG or MetaCyc, so a group may be only a fragment of its pathway.

reaction | equation | compartment | EC | gene rule | PMID
Dihydrofolate:NAD+ oxidoreductase | Folate + H+ + NADH => 7,8-Dihydrofolate + NAD+ | cytosol | 1.5.1.3 | k141_59_101 | -
Dihydroneopterin aldolase | Dihydroneopterin => 2 Amino 4 hydroxy 6 hydroxymethyl 7 8 dihydropteridine + Glycolaldehyde | cytosol | - | k141_48_103 | -
Dihydropteroate synthase | 2 Amino 4 hydroxy 6 hydroxymethyl 7 8 dihydropteridine + 4-Aminobenzoate => Dihydropteroate + H2O | cytosol | - | k141_93_59 | -
5,6,7,8-Tetrahydrofolate:NAD+ oxidoreductase | Folate + 2 H+ + 2 NADH => 2 NAD+ + 5,6,7,8-Tetrahydrofolate | cytosol | 1.5.1.3 | k141_59_101 | -
5,6,7,8-Tetrahydrofolate:NADP+ oxidoreductase | Folate + 2 H+ + 2 NADPH => 2 NADP+ + 5,6,7,8-Tetrahydrofolate | cytosol | 1.5.1.3 | k141_59_101 | -

Genes: k141_59_101, k141_48_103, k141_93_59

Subsystem: Folate biosynthesis